Pathway: Biosynthesis of various antibiotics - Staphylococcus aureus Bmb9393 (MRSA)
KEGG pathway saur00998
Organism: Staphylococcus aureus Bmb9393 (MRSA) (Prokaryotes > Bacteria > Bacilli > Staphylococcus)
Genes are placed on KEGG's reference pathway by orthology. The organism may not use every step.
Class: Metabolism > Biosynthesis of other secondary metabolites

Reactions
- Anthraniloyl-CoA => 2-Methylquinolin-4-ol. Anthraniloyl-CoA + 2 Malonyl-CoA <=> 2-Methylquinolin-4-ol + 3 CO2 + 3 CoA (R12049, EC 2.3.1.-). Catalysed by acyl carrier protein: acpP (SABB_00274).
- O-Phospho-L-serine => N-[(2S)-2-Amino-2-carboxyethyl]-L-glutamate. O-Phospho-L-serine + L-Glutamate <=> N-[(2S)-2-Amino-2-carboxyethyl]-L-glutamate + Orthophosphate (R11705, EC 2.5.1.140). Catalysed by N-(2-amino-2-carboxyethyl)-L-glutamate synthase: sbnA (SABB_01724).
- N-[(2S)-2-Amino-2-carboxyethyl]-L-glutamate => L-2,3-Diaminopropanoate. N-[(2S)-2-Amino-2-carboxyethyl]-L-glutamate + NAD+ + H2O <=> 2-Oxoglutarate + L-2,3-Diaminopropanoate + NADH + H+ (R11655, EC 1.5.1.51). Catalysed by N-[(2S)-2-amino-2-carboxyethyl]-L-glutamate dehydrogenase: sbnB (SABB_01723).
